Path2Models BMID000000142486: Isoquinoline alkaloid biosynthesis
Organism: Helicobacter pylori (strain 51)
2 reactions and 1 gene.
The model assigns no subsystems; reactions are grouped by the KEGG pathway of their KEGG reaction, so a group may be only a fragment of its pathway. Arrows are two-way because the pipeline did not curate directions.

- 2-oxoglutarate + L-tyrosine zwitterion <-> 3-(4-hydroxyphenyl)pyruvate + L-glutamate in the intracellular. L-tyrosine:2-oxoglutarate aminotransferase (EC 2.6.1.1, 2.6.1.5, 2.6.1.57, 2.6.1.9), encoded by KHP_0651.
- H(+) + H2O + dioxygen + L-tyrosine zwitterion <-> H(+) + NH4(+) + 3-(4-hydroxyphenyl)pyruvate + hydrogen peroxide in the intracellular. L-Tyrosine:oxygen oxidoreductase (deaminating) (EC 1.4.3.2), encoded by KHP_0651.